One subsystem of BiGGr 300267_13, a genome-scale metabolic model of Shigella dysenteriae Sd197 (genome 300267.13): 4 reactions and 1 gene.

- ATP(4-) + H2O → ADP(3-) + hydron + phosphate in the cytosol. ATP maintenance requirement (EC 3.6.1.15, 3.6.1.3, 3.6.1.5), no gene assigned.
- ATP(4-) + H2O → ADP(3-) + hydron + phosphate in the cytosol. ATP maintenance requirement, encoded by FGGLJMMG_04816.
- 0.000223 (6R)-10-formyltetrahydrofolate(2-) [cytosol] + 2.6e-05 di-mu-sulfido-diiron(2+) [cytosol] + 0.000223 3-(all-trans-octaprenyl)benzene-1,2-diol [cytosol] + 0.00026 tetra-mu3-sulfido-tetrairon(2+) [cytosol] + 0.000223 FAD [cytosol] + 0.013894 Two disacharide linked murein units, pentapeptide crosslinked tetrapeptide (A2pm->D-ala) (middle of chain) [periplasm] + 0.075214 Phosphatidylethanolamine (dihexadec-9enoyl, n-C16:1) [periplasm] + 0.513689 L-alanine [cytosol] + 0.000223 (S)-S-adenosyl-L-methionine [cytosol] + 0.295792 L-argininium(1+) [cytosol] + 0.241055 L-asparagine [cytosol] + 0.241055 L-aspartate(1-) [cytosol] + 75.5522 ATP(4-) [cytosol] + 2e-06 biotinate [cytosol] + 0.005205 calcium(2+) [cytosol] + 0.005205 chloride [cytosol] + 0.000576 coenzyme A(4-) [cytosol] + 2.5e-05 cobalt(2+) [cytosol] + 0.133508 CTP(4-) [cytosol] + 0.000709 copper(2+) [cytosol] + 0.09158 L-cysteine zwitterion [cytosol] + 0.026166 dATP(4-) [cytosol] + 0.027017 dCTP(4-) [cytosol] + 0.027017 dGTP(4-) [cytosol] + 0.026166 dTTP(4-) [cytosol] + 0.006715 iron(2+) [cytosol] + 0.007808 iron(3+) [cytosol] + 0.26316 L-glutamine [cytosol] + 0.26316 L-glutamate(1-) [cytosol] + 0.612638 glycine [cytosol] + 0.215096 GTP(4-) [cytosol] + 70.0288 H2O [cytosol] + 0.094738 L-histidine zwitterion [cytosol] + 0.290529 L-isoleucine zwitterion [cytosol] + 0.195193 potassium(1+) [cytosol] + 0.019456 (KDO)2-lipid IVA(6-) [extracellular space] + 0.450531 L-leucine zwitterion [cytosol] + 0.343161 L-lysinium(1+) [cytosol] + 0.153686 L-methionine [cytosol] + 0.008675 magnesium(2+) [cytosol] + 0.000223 (6R)-5,10-methylenetetrahydrofolate(2-) [cytosol] + 0.000691 manganese(2+) [cytosol] + 7e-06 molybdate [cytosol] + 0.001831 NAD(1-) [cytosol] + 0.000447 NADP(3-) [cytosol] + 0.013013 ammonium [cytosol] + 0.000323 nickel(2+) [cytosol] + 0.063814 1,2-dihexadecanoyl-sn-glycero-3-phosphoethanolamine zwitterion [periplasm] + 0.185265 L-phenylalanine zwitterion [cytosol] + 0.000223 ferroheme b(2-) [cytosol] + 0.221055 L-proline [cytosol] + 0.000223 pyridoxal 5'-phosphate(2-) [cytosol] + 0.000223 riboflavin [cytosol] + 0.215792 L-serine [cytosol] + 0.000223 siroheme(8-) [cytosol] + 0.004338 sulfate [cytosol] + 9.8e-05 succinyl-CoA(5-) [cytosol] + 0.000223 (6S)-5,6,7,8-tetrahydrofolate(2-) [cytosol] + 0.000223 thiamine(1+) diphosphate(3-) [cytosol] + 0.253687 L-threonine zwitterion [cytosol] + 0.056843 L-tryptophan zwitterion [cytosol] + 0.137896 L-tyrosine [cytosol] + 5.5e-05 ditrans,polycis-undecaprenyl diphosphate(3-) [cytosol] + 0.144104 UTP(4-) [cytosol] + 0.423162 L-valine zwitterion [cytosol] + 0.000341 zinc(2+) [cytosol] → 75.3772 ADP(3-) [cytosol] + 75.3772 hydron [cytosol] + 75.3732 phosphate [cytosol] + 0.773903 diphosphate(3-) [cytosol]. Biomass reaction, no gene assigned.
- 0.000223 (6R)-10-formyltetrahydrofolate(2-) [cytosol] + 0.000223 2-demethylmenaquinol-8 [cytosol] + 2.5e-05 di-mu-sulfido-diiron(2+) [cytosol] + 0.000248 tetra-mu3-sulfido-tetrairon(2+) [cytosol] + 0.000223 5-Methyltetrahydrofolate [cytosol] + 0.002944 Cardiolipin (tetrahexadecanoyl, n-C16:0) [periplasm] + 0.00229 Cardiolipin (tetrahexadec-9-enoyl, n-C16:1) [periplasm] + 0.00118 Cardiolipin (tetraoctadec-11-enoyl, n-C18:1) [periplasm] + 0.008151 Core oligosaccharide lipid A [extracellular space] + 0.000223 FAD [cytosol] + 0.154187 Glycogen [cytosol] + 3e-06 Lipoate (protein bound) [cytosol] + 7e-06 Molybdopterin cytosine dinucleotide [cytosol] + 7e-06 Molybdopterin guanine dinucleotide [cytosol] + 0.001345 Two linked disacharide tripeptide murein units (uncrosslinked, middle of chain) [periplasm] + 0.000605 Two disacharide linked murein units, tripeptide crosslinked tetrapeptide (A2pm->D-ala) (middle of chain) [periplasm] + 0.005381 Two linked disacharide tetrapeptide murein units (uncrosslinked, middle of chain) [periplasm] + 0.005448 Two disacharide linked murein units, tetrapeptide corsslinked tetrapeptide (A2pm->D-ala) (middle of chain) [periplasm] + 0.000673 Three disacharide linked murein units (tetrapeptide crosslinked tetrapeptide (A2pm->D-ala) & tetrapeptide corsslinked tetrapeptide (A2pm->D-ala)) (middle of chain) [periplasm] + 0.03435 Phosphatidylethanolamine (dihexadec-9enoyl, n-C16:1) [periplasm] + 0.017704 Phosphatidylethanolamine (dioctadec-11-enoyl, n-C18:1) [periplasm] + 0.010599 Phosphatidylglycerol (dihexadecanoyl, n-C16:0) [periplasm] + 0.008244 Phosphatidylglycerol (dihexadec-9-enoyl, n-C16:1) [periplasm] + 0.004249 Phosphatidylglycerol (dioctadec-11-enoyl, n-C18:1) [periplasm] + 0.000279 acetyl-CoA(4-) [cytosol] + 0.000223 cobamamide [cytosol] + 0.499149 L-alanine [cytosol] + 0.000223 (S)-S-adenosyl-L-methionine [cytosol] + 0.28742 L-argininium(1+) [cytosol] + 0.234232 L-asparagine [cytosol] + 0.234232 L-aspartate(1-) [cytosol] + 75.5522 ATP(4-) [cytosol] + 2e-06 biotinate [cytosol] + 0.004952 calcium(2+) [cytosol] + 0.000223 chorismate(2-) [cytosol] + 0.004952 chloride [cytosol] + 0.000168 coenzyme A(4-) [cytosol] + 2.4e-05 cobalt(2+) [cytosol] + 0.129799 CTP(4-) [cytosol] + 0.000674 copper(2+) [cytosol] + 0.088988 L-cysteine zwitterion [cytosol] + 0.024805 dATP(4-) [cytosol] + 0.025612 dCTP(4-) [cytosol] + 0.025612 dGTP(4-) [cytosol] + 0.024805 dTTP(4-) [cytosol] + 0.000223 enterobactin [cytosol] + 0.006388 iron(2+) [cytosol] + 0.007428 iron(3+) [cytosol] + 0.255712 L-glutamine [cytosol] + 0.255712 L-glutamate(1-) [cytosol] + 0.595297 glycine [cytosol] + 0.000223 glutathionate(1-) [cytosol] + 0.209121 GTP(4-) [cytosol] + 70.0288 H2O [cytosol] + 0.000223 ferroheme o(2-) [cytosol] + 0.092056 L-histidine zwitterion [cytosol] + 0.282306 L-isoleucine zwitterion [cytosol] + 0.18569 potassium(1+) [cytosol] + 0.437778 L-leucine zwitterion [cytosol] + 0.333448 L-lysinium(1+) [cytosol] + 3.1e-05 malonyl-CoA(5-) [cytosol] + 0.149336 L-methionine [cytosol] + 0.008253 magnesium(2+) [cytosol] + 0.000223 (6R)-5,10-methylenetetrahydrofolate(2-) [cytosol] + 0.000658 manganese(2+) [cytosol] + 7e-06 molybdate [cytosol] + 0.000223 menaquinol-8 [cytosol] + 0.001787 NAD(1-) [cytosol] + 4.5e-05 NADH(2-) [cytosol] + 0.000112 NADP(3-) [cytosol] + 0.000335 NADPH(4-) [cytosol] + 0.012379 ammonium [cytosol] + 0.000307 nickel(2+) [cytosol] + 0.044164 1,2-dihexadecanoyl-sn-glycero-3-phosphoethanolamine zwitterion [periplasm] + 0.180021 L-phenylalanine zwitterion [cytosol] + 0.000223 ferroheme b(2-) [cytosol] + 0.214798 L-proline [cytosol] + 0.03327 1,4-butanediammonium [cytosol] + 0.000223 pyridoxal 5'-phosphate(2-) [cytosol] + 0.000223 ubiquinol-8 [cytosol] + 0.000223 riboflavin [cytosol] + 0.209684 L-serine [cytosol] + 0.000223 siroheme(8-) [cytosol] + 0.004126 sulfate [cytosol] + 0.006744 spermidine(3+) [cytosol] + 9.8e-05 succinyl-CoA(5-) [cytosol] + 0.000223 (6S)-5,6,7,8-tetrahydrofolate(2-) [cytosol] + 0.000223 thiamine(1+) diphosphate(3-) [cytosol] + 0.246506 L-threonine zwitterion [cytosol] + 0.055234 L-tryptophan zwitterion [cytosol] + 0.133993 L-tyrosine [cytosol] + 5.5e-05 ditrans,polycis-undecaprenyl diphosphate(3-) [cytosol] + 0.140101 UTP(4-) [cytosol] + 0.411184 L-valine zwitterion [cytosol] + 0.000324 zinc(2+) [cytosol] → 75.3772 ADP(3-) [cytosol] + 75.3772 hydron [cytosol] + 75.3732 phosphate [cytosol] + 0.749831 diphosphate(3-) [cytosol]. Biomass reaction, no gene assigned.

Subsystem: Biomass and maintenance functions